# Cardiolipin Biosynthesis CL(13:0/13:0/a-21:0/a-21:0) (SMP0303316)

Organism: Mus musculus
Category: Metabolite Pathway / Metabolic

## Description
Cardiolipin (CL) is an important component of the inner mitochondrial membrane where it constitutes about 20% of the total lipid composition. It is essential for the optimal function of numerous enzymes that are involved in mitochondrial energy metabolism (Wikipedia). Cardiolipin biosynthesis occurs mainly in the mitochondria, but there also exists an alternative synthesis route for CDP-diacylglycerol that takes place in the endoplasmic reticulum. This second route may supplement this pathway. All membrane-localized enzymes are coloured dark green in the image. First, dihydroxyacetone phosphate (or glycerone phosphate) from glycolysis is used by the cytosolic enzyme glycerol-3-phosphate dehydrogenase [NAD(+)] to synthesize sn-glycerol 3-phosphate. Second, the mitochondrial outer membrane enzyme glycerol-3-phosphate acyltransferase esterifies an acyl-group to the sn-1 position of sn-glycerol 3-phosphate to form 1-acyl-sn-glycerol 3-phosphate (lysophosphatidic acid or LPA). Third, the enzyme 1-acyl-sn-glycerol-3-phosphate acyltransferase converts LPA into phosphatidic acid (PA or 1,2-diacyl-sn-glycerol 3-phosphate) by esterifying an acyl-group to the sn-2 position of the glycerol backbone. PA is then transferred to the inner mitochondrial membrane to continue cardiolipin synthesis. Fourth, magnesium-dependent phosphatidate cytidylyltransferase catalyzes the conversion of PA into CDP-diacylglycerol. Fifth, CDP-diacylglycerol--glycerol-3-phosphate 3-phosphatidyltransferase synthesizes phosphatidylglycerophosphate (PGP). Sixth, phosphatidylglycerophosphatase and protein-tyrosine phosphatase dephosphorylates PGP to form phosphatidylglycerol (PG). Last, cardiolipin synthase catalyzes the synthesis of cardiolipin by transferring a phosphatidyl group from a second CDP-diacylglycerol to PG. It requires a divalent metal cation cofactor.

## Reactions among these elements
1. Dihydroxyacetone phosphate + NADH => Glycerol 3-phosphate + NAD; catalyst: Glycerol-3-phosphate dehydrogenase [NAD(+)], cytoplasmic (Gpd1)

## Proteins
Glycerol-3-phosphate dehydrogenase [NAD(+)], cytoplasmic (Gpd1, P13707); Glycerol-3-phosphate dehydrogenase [NAD(+)], cytoplasmic (Gpd1, Q5DTS5); 1-Acyl-sn-glycerol-3-phosphate acyltransferase epsilon (Agpat5, Q9D1E8); 1-acyl-sn-glycerol-3-phosphate acyltransferase epsilon (Agpat5, Q8CGN6); Phosphatidate cytidylyltransferase 2 (Cds2, Q99L43); Phosphatidate cytidylyltransferase 2 (Cds2, Q6NSU1); CDP-diacylglycerol--glycerol-3-phosphate 3-phosphatidyltransferase, mitochondrial (Pgs1, Q8BHF7); CDP-diacylglycerol--glycerol-3-phosphate 3-phosphatidyltransferase, mitochondrial (Pgs1, Q8R4R7); Phosphatidylglycerophosphatase and protein-tyrosine phosphatase 1 (Ptpmt1, Q66GT5); Phosphatidylglycerophosphatase and protein-tyrosine phosphatase 1 (Ptpmt1, Q9D622); Glycerol-3-phosphate acyltransferase; Cardiolipin synthase

## Genes in the diagram
Gpam, Crls1

## Metabolites
CDP-DG(a-21:0/a-21:0); Coenzyme A; Cytidine monophosphate; Cytidine triphosphate; Dihydroxyacetone phosphate; Glycerol 3-phosphate; Hydrogen Ion; NAD; NADH; PG(16:0/16:0); Phosphate; Pyrophosphate; Tridecanoyl-CoA; Water

## References
PMID 3027100, PMID 3755721, PMID 3015943, PMID 1721057, PMID 16682971, PMID 16141072